Starch and sucrose metabolism in Salmonella enterica subsp enterica serovar Enteritidis str 543463 22 17
Subsystem of AGORA2 Salmonella enterica subsp enterica serovar Enteritidis str 543463 22 17, a genome-scale metabolic model of Salmonella enterica subsp enterica serovar Enteritidis str 543463 22 17, version 2.01. It holds 20 reactions and 13 genes.

1. Amylomaltase (maltotriose) (AMALT1), EC 2.4.1.25
   Maltose + maltotriose => D-glucose + Maltotetraose  (cytosol)
   Genes: SEEE2217_RS45730
   MetaNetX MNXR94163

2. beta-glucosidase (methyl-alpha-D-glucoside) (MADGBG), EC 3.2.1.21
   H2O + alpha-Methyl-D-glucoside <=> D-glucose + methanol  (cytosol)
   Genes: SEEE2217_RS44455
   MetaNetX MNXR94312

3. beta-glucosidase (MBDGBG), EC 3.2.1.21
   H2O + beta-Methylglucoside <=> D-glucose + methanol  (cytosol)
   Genes: SEEE2217_RS44455
   MetaNetX MNXR94313

4. Amylomaltase (maltotetraose) (AMALT2), EC 2.4.1.25
   Maltose + Maltotetraose => D-glucose + maltopentaose  (cytosol)
   Genes: SEEE2217_RS45730
   MetaNetX MNXR94164

5. Amylomaltase (maltopentaose) (AMALT3), EC 2.4.1.25
   Maltose + maltopentaose => D-glucose + Maltohexaose  (cytosol)
   Genes: SEEE2217_RS45730
   MetaNetX MNXR94165

6. Amylomaltase (maltohexaose) (AMALT4), EC 2.4.1.25
   Maltose + Maltohexaose => D-glucose + maltoheptaose  (cytosol)
   Genes: SEEE2217_RS45730
   MetaNetX MNXR94166

7. Maltodextrin phosphorylase (maltoheptaose) (MLTP3), EC 2.4.1.1
   maltoheptaose + phosphate <=> D-Glucose 1-phosphate + Maltohexaose  (cytosol)
   Genes: SEEE2217_RS45725
   MetaNetX MNXR39736

8. Glucose-1-phosphate cytidylyltransferase (EC 2.7.7.33) (G1PCT)
   CTP + D-Glucose 1-phosphate + H+ <=> CDPglucose + Diphosphate  (cytosol)
   Genes: SEEE2217_RS30585
   MetaNetX MNXR71287

9. Maltodextrin phosphorylase (maltopentaose) (MLTP1), EC 2.4.1.1
   maltopentaose + phosphate <=> D-Glucose 1-phosphate + Maltotetraose  (cytosol)
   Genes: SEEE2217_RS45725
   MetaNetX MNXR83380

10. Maltodextrin phosphorylase (maltohexaose) (MLTP2), EC 2.4.1.1
   Maltohexaose + phosphate <=> D-Glucose 1-phosphate + maltopentaose  (cytosol)
   Genes: SEEE2217_RS45725
   MetaNetX MNXR39735

11. 1,4-beta-D-Glucan glucohydrolase (BGLA), EC 3.2.1.21
   cellobiose + H2O => 2 D-glucose  (cytosol)
   Genes: SEEE2217_RS44455
   MetaNetX MNXR6106

12. glycogen synthase (ADPGlc) (GLCS1), EC 2.4.1.21
   ADP alpha-D-glucoside(2-) => ADP + Glycogen + H+  (cytosol)
   Genes: SEEE2217_RS45625
   MetaNetX MNXR80378

13. glycogen phosphorylase (GLCP)
   Glycogen + phosphate => D-Glucose 1-phosphate  (cytosol)
   Genes: SEEE2217_RS45725 or SEEE2217_RS45630
   MetaNetX MNXR93939

14. Alpha-Glucosidase (MALT), EC 3.2.1.20
   H2O + Maltose => 2 D-glucose  (cytosol)
   Genes: SEEE2217_RS26870
   KEGG R00028; MetaNetX MNXR101350

15. maltose-6-phosphate hydrolase (MALT6PH), EC 3.2.1.122
   H2O + Maltose 6-phosphate => D-Glucose 6-phosphate + D-glucose  (cytosol)
   MetaNetX MNXR93691

16. alpha,alpha-trehalose-phosphate synthase (UDP-forming) (TRE6PS), EC 2.4.1.15
   D-Glucose 6-phosphate + UDPglucose => H+ + alpha,alpha-Trehalose 6-phosphate + UDP  (cytosol)
   Genes: SEEE2217_RS46165
   MetaNetX MNXR69996

17. trehalose-6-phosphate hydrolase (TRE6PH), EC 3.2.1.93
   H2O + alpha,alpha-Trehalose 6-phosphate => D-Glucose 6-phosphate + D-glucose  (cytosol)
   Genes: SEEE2217_RS31130
   MetaNetX MNXR93690

18. trehalose-phosphatase (TRE6PP), EC 3.1.3.12
   H2O + alpha,alpha-Trehalose 6-phosphate => phosphate + Trehalose  (cytosol)
   Genes: SEEE2217_RS46160
   MetaNetX MNXR5121

19. Alpha, Alpha-Trehalase (TREH), EC 3.2.1.28
   H2O + Trehalose => 2 D-glucose  (cytosol)
   Genes: SEEE2217_RS25265 or SEEE2217_RS45295
   KEGG R06103; MetaNetX MNXR95163

20. maltose O-acetyltransferase (MALTATr), EC 2.3.1.79
   Acetyl-CoA + Maltose <=> Acetyl-maltose + CoA  (cytosol)
   Genes: SEEE2217_RS41550
   MetaNetX MNXR3392

Genes: SEEE2217_RS45730, SEEE2217_RS44455, SEEE2217_RS30585, SEEE2217_RS45725, SEEE2217_RS45630, SEEE2217_RS45625, SEEE2217_RS26870, SEEE2217_RS41550, SEEE2217_RS31130, SEEE2217_RS46160, SEEE2217_RS46165, SEEE2217_RS25265, SEEE2217_RS45295